Path2Models BMID000000142192: Sulfur metabolism
Organism: Shewanella baltica BA175
13 reactions and 14 genes.
The model assigns no subsystems; reactions are grouped by the KEGG pathway of their KEGG reaction, so a group may be only a fragment of its pathway. Arrows are two-way because the pipeline did not curate directions.

1. O3-acetyl-L-serine:hydrogen-sulfide 2-amino-2-carboxyethyltransferase (MNXR30965_i), EC 2.5.1.47, 2.5.1.49, 2.5.1.65, 4.2.99.8
   acetate + L-cysteine zwitterion <=> O-acetyl-L-serine zwitterion + hydrogen sulfide  (intracellular)
   Genes: Sbal175_1681 or Sbal175_2302 or Sbal175_3266

2. acetyl-CoA:L-serine O-acetyltransferase (MNXR4808_i), EC 2.3.1.30
   CoA + O-acetyl-L-serine zwitterion <=> acetyl-CoA(4-) + L-serine  (intracellular)
   Genes: Sbal175_1983

3. O4-succinyl-L-homoserine:hydrogen sulfide S-(3-amino-3-carboxypropyl)transferase (MNXR32404_i), EC 2.5.1.-, 2.5.1.48, 4.2.99.9
   O-succinyl-L-homoserinate(1-) + hydrogen sulfide <=> homocysteine zwitterion + succinate(2-)  (intracellular)
   Genes: Sbal175_0627

4. hydrogen-sulfide:NADP+ oxidoreductase (MNXR32737_i), EC 1.8.1.2, 1.8.2.2
   3 H2O + 3 NADP(+) + hydrogen sulfide <=> 3 H(+) + 3 NADPH + HSO(3)(-)  (intracellular)
   Genes: Sbal175_0948 or Sbal175_0949

5. adenosine 3',5'-bisphosphate,sulfite:oxidized-thioredoxin oxidoreductase (3'-phosphoadenosine-5'-phosphosulfate -forming) (MNXR4102_i), EC 1.8.4.8
   H(+) + thioredoxin disulfide + adenosine 3',5'-bisphosphate + HSO(3)(-) <=> thioredoxin + 3'-phosphoadenosine-5'-phosphosulfate  (intracellular)
   Genes: Sbal175_0950

6. ATP:adenylylsulfate 3'-phosphotransferase (MNXR513_i), EC 2.7.1.25
   H(+) + 3'-phosphoadenosine-5'-phosphosulfate + ADP <=> adenosine 5'-phosphosulfate + ATP  (intracellular)
   Genes: Sbal175_0961 or Sbal175_0210 or Sbal175_2859

7. ATP:sulfate adenylyltransferase (MNXR4764_i), EC 2.7.7.4
   H(+) + ATP + sulfate <=> diphosphate(3-) + adenosine 5'-phosphosulfate  (intracellular)
   Genes: Sbal175_0958 or Sbal175_0959

8. 3'-Phospho-5'-adenylyl sulfate 3'-phosphohydrolase (MNXR966_i), EC 3.1.3.7
   H2O + 3'-phosphoadenosine-5'-phosphosulfate <=> adenosine 5'-phosphosulfate + phosphate  (intracellular)
   Genes: Sbal175_0210 or Sbal175_2859 or Sbal175_0961

9. ADP:sulfate adenylyltransferase (MNXR4859_i), EC 2.7.7.5
   H(+) + sulfate + ADP <=> adenosine 5'-phosphosulfate + phosphate  (intracellular)
   Genes: Sbal175_0958 or Sbal175_0959

10. Adenylylsulfate sulfohydrolase (MNXR5457_i), EC 3.6.2.1
   H2O + adenosine 5'-phosphosulfate <=> 2 H(+) + AMP + sulfate  (intracellular)
   Genes: Sbal175_0958 or Sbal175_0959

11. Hydrogen-sulfide:ferredoxin oxidoreductase (MNXR56739_i), EC 1.8.7.1
   8 H(+) + 3 reduced ferredoxin + HSO(3)(-) <=> 3 oxidized ferredoxin + 3 H2O + hydrogen sulfide  (intracellular)
   Genes: Sbal175_0948 or Sbal175_0949

12. hydrogen-sulfide:acceptor oxidoreductase (MNXR56720_i), EC 1.8.99.1
   3 H2O + hydrogen sulfide + an oxidized electron acceptor <=> 6 H(+) + AH2 + HSO(3)(-)  (intracellular)
   Genes: Sbal175_0948 or Sbal175_0949

13. Succinyl-CoA:L-homoserine O-succinyltransferase (MNXR3051_i), EC 2.3.1.46
   CoA + O-succinyl-L-homoserinate(1-) <=> L-homoserine zwitterion + succinyl-CoA(5-)  (intracellular)
   Genes: Sbal175_2839

Genes: Sbal175_0958, Sbal175_0959, Sbal175_0961, Sbal175_0210, Sbal175_2859, Sbal175_0627, Sbal175_1681, Sbal175_2302, Sbal175_3266, Sbal175_1983, Sbal175_2839, Sbal175_0950, Sbal175_0948, Sbal175_0949